One subsystem of 286636.3 (emmamglass/PATHGENN), a genome-scale metabolic model of Streptococcus pyogenes MGAS10394: 63 reactions and 49 genes.
The model file names no subsystems; reactions are grouped by the subsystem or pathway that their identifiers have in BiGG, VMH, KEGG or MetaCyc, so a group may be only a fragment of its pathway.
Identifiers like sph:MGAS10270_Spy0761 are KEGG genes, often of other species, which seem to stand in for this genome's matching genes.

1. ODCase, EC 4.1.1.23
   Orotidylic acid + H+ => CO2 + UMP  (cytosol)
   Genes: sph:MGAS10270_Spy0761

2. Ump Kinase, EC 2.7.4.14, 2.7.4.22, 2.7.4.4
   ATP + H+ + UMP <=> ADP + UDP  (cytosol)
   Genes: spy:SPy_0462 or spa:M6_Spy0635

3. Rxnqt-4150, EC 3.1.3.5
   H2O + UMP => Uridine + Phosphate  (cytosol)
   Genes: bcir:C2I06_22655 or paee:R70331_06225 or spa:M6_Spy0695 or bih:BIP78_1623

4. Uridine:Phosphate Alpha-D-Ribosyltransferase, EC 2.4.2.2, 2.4.2.3
   Phosphate + Uridine <=> Uracil + Ribose 1-phosphate  (cytosol)
   Genes: spa:M6_Spy1599 or psyt:DSAG12_03462

5. deoxyuridine:orthophosphate 2-deoxy-D-ribosyltransferase, EC 2.4.2.1, 2.4.2.23, 2.4.2.3
   Phosphate + Deoxyuridine <=> Uracil + deoxyribose-1-phosphate  (cytosol)
   Genes: spa:M6_Spy1599 or spm:spyM18_0953 or spa:M6_Spy0716 or psyt:DSAG12_03462

6. UMP diphosphorylase, EC 2.4.2.9
   Uracil + PRPP => PPi + H+ + UMP  (cytosol)
   Genes: spy:SPy_0392 or spm:spyM18_0890

7. ITP:uridine 5'-phosphotransferase, EC 2.7.1.48
   ITP + Uridine <=> H+ + IDP + UMP  (cytosol)
   Genes: spy:SPy_1368 or sds:SDEG_1288

8. ITP:cytidine 5'-phosphotransferase, EC 2.7.1.48
   ITP + Cytidine <=> CMP + H+ + IDP  (cytosol)
   Genes: spy:SPy_1368 or sds:SDEG_1288

9. dUTP:uridine 5'-phosphotransferase, EC 2.7.1.48
   Uridine + dUTP <=> H+ + UMP + dUDP  (cytosol)
   Genes: spy:SPy_1368 or sds:SDEG_1288

10. dGTP:uridine 5'-phosphotransferase, EC 2.7.1.48
   dGTP + Uridine <=> H+ + UMP + dGDP  (cytosol)
   Genes: spy:SPy_1368 or sds:SDEG_1288

11. GTP:uridine 5'-phosphotransferase, EC 2.7.1.48
   GTP + Uridine <=> GDP + H+ + UMP  (cytosol)
   Genes: spy:SPy_1368 or sds:SDEG_1288

12. UTP:uridine 5'-phosphotransferase, EC 2.7.1.48
   UTP + Uridine <=> UDP + H+ + UMP  (cytosol)
   Genes: spy:SPy_1368 or sds:SDEG_1288

13. dCTP:uridine 5'-phosphotransferase, EC 2.7.1.48
   Uridine + dCTP <=> H+ + UMP + dCDP  (cytosol)
   Genes: spy:SPy_1368 or sds:SDEG_1288

14. dTTP:uridine 5'-phosphotransferase, EC 2.7.1.48
   Uridine + TTP <=> H+ + UMP + dTDP  (cytosol)
   Genes: spy:SPy_1368 or sds:SDEG_1288

15. ATP:uridine 5'-phosphotransferase, EC 2.7.1.48
   ATP + Uridine <=> ADP + H+ + UMP  (cytosol)
   Genes: spy:SPy_1368 or sds:SDEG_1288

16. dATP:uridine 5'-phosphotransferase, EC 2.7.1.48
   dATP + Uridine <=> H+ + UMP + dADP  (cytosol)
   Genes: spy:SPy_1368 or sds:SDEG_1288

17. dATP:cytidine 5'-phosphotransferase, EC 2.7.1.48
   dATP + Cytidine <=> CMP + H+ + dADP  (cytosol)
   Genes: spy:SPy_1368 or sds:SDEG_1288

18. Dtdp Phosphotransferase, EC 2.7.4.6
   dTDP + ATP <=> TTP + ADP  (cytosol)
   Genes: spj:MGAS2096_Spy0848 or spm:spyM18_0924 or spg:SpyM3_0584

19. dTTP:cytidine 5'-phosphotransferase, EC 2.7.1.48
   TTP + Cytidine <=> CMP + H+ + dTDP  (cytosol)
   Genes: spy:SPy_1368 or sds:SDEG_1288

20. Thymidylate Kinase, EC 2.7.4.12, 2.7.4.13, 2.7.4.9
   ATP + H+ + dTMP <=> ADP + dTDP  (cytosol)
   Genes: spyh:L897_01790

21. Dcdp Phosphotransferase, EC 2.7.4.6
   dCDP + ATP <=> dCTP + ADP  (cytosol)
   Genes: spj:MGAS2096_Spy0848 or spm:spyM18_0924 or spg:SpyM3_0584

22. dCTP:cytidine 5'-phosphotransferase, EC 2.7.1.48
   dCTP + Cytidine <=> CMP + H+ + dCDP  (cytosol)
   Genes: spy:SPy_1368 or sds:SDEG_1288

23. Cytidylate Kinase, EC 2.7.4.14, 2.7.4.25
   ATP + H+ + dCMP <=> ADP + dCDP  (cytosol)
   Genes: spa:M6_Spy0635

24. 2'-Deoxycytidine diphosphate:oxidized-thioredoxin 2'-oxidoreductase, EC 1.17.4.1
   CDP + trdrd <=> H2O + dCDP + trdox  (cytosol)
   Genes: abi:Aboo_1160 or spg:SpyM3_0301 or spm:spyM18_1389 or jpo:G7058_09485 or spa:M6_Spy0374 or spa:M6_Spy1097

25. Thioredoxin Reductase (Nadph), EC 1.6.4.5, 1.8.1.9
   trdox + NADPH + H+ <=> trdrd + NADP  (cytosol)
   Genes: sphz:E3D81_00260 or mhad:B586_16720 or spa:M6_Spy1406 or taci:TDSAC_0959 or bprc:D521_1445

26. 2'-Deoxyuridine 5'-diphosphate:oxidized-thioredoxin, EC 1.17.4.1
   UDP + trdrd <=> H2O + dUDP + trdox  (cytosol)
   Genes: abi:Aboo_1160 or spg:SpyM3_0301 or spm:spyM18_1389 or jpo:G7058_09485 or spa:M6_Spy0374 or spa:M6_Spy1097

27. Dudp Phosphotransferase, EC 2.7.4.6
   dUDP + ATP <=> ADP + dUTP  (cytosol)
   Genes: spj:MGAS2096_Spy0848 or spm:spyM18_0924 or spg:SpyM3_0584

28. Dutp Pyrophosphatase, EC 3.6.1.19, 3.6.1.23
   dUTP + H2O => dUMP + PPi + 2 H+  (cytosol)
   Genes: spa:M6_Spy0330 or spa:M6_Spy0230 or ntr:B0W44_04475

29. ATP:deoxyuridine 5'-phosphotransferase, EC 2.7.1.21
   Deoxyuridine + ATP <=> ADP + H+ + dUMP  (cytosol)
   Genes: spa:M6_Spy0858

30. 5'-Nucleotidase (Dump), EC 3.1.3.5
   H2O + dUMP => Phosphate + Deoxyuridine  (cytosol)
   Genes: bcir:C2I06_22655 or paee:R70331_06225 or spa:M6_Spy0695 or bih:BIP78_1623

31. Deoxycytidine aminohydrolase, EC 3.5.4.14, 3.5.4.5
   H2O + H+ + Deoxycytidine <=> NH3 + Deoxyuridine  (cytosol)
   Genes: sagp:V193_04415 or spm:spyM18_1181

32. 5,10-Methylenetetrahydrofolate:dUMP C-methyltransferase, EC 2.1.1.45
   5-10-Methylenetetrahydrofolate + dUMP => dTMP + Dihydrofolate  (cytosol)
   Genes: spm:spyM18_0943

33. ATP:thymidine 5'-phosphotransferase, EC 2.7.1.21
   Thymidine + ATP <=> dTMP + ADP + H+  (cytosol)
   Genes: spa:M6_Spy0858

34. 5'-nucleotidase (dTMP), EC 3.1.3.35, 3.1.3.5
   H2O + dTMP => Phosphate + Thymidine  (cytosol)
   Genes: bcir:C2I06_22655 or paee:R70331_06225 or spa:M6_Spy0695 or bih:BIP78_1623

35. ATP:dUMP phosphotransferase, EC 2.7.4.4, 2.7.4.9
   ATP + H+ + dUMP <=> ADP + dUDP  (cytosol)
   Genes: spyh:L897_01790

36. dUTP:cytidine 5'-phosphotransferase, EC 2.7.1.48
   dUTP + Cytidine <=> CMP + H+ + dUDP  (cytosol)
   Genes: spy:SPy_1368 or sds:SDEG_1288

37. Dcmp Aminohydrolase, EC 3.5.4.12
   H2O + H+ + dCMP <=> NH3 + dUMP  (cytosol)
   Genes: spy:SPy_1823

38. 2'-Deoxyuridine 5'-Triphosphate:Oxydized-Thioredoxin 2'-Oxidoreductase, EC 1.17.4.2
   UTP + trdrd <=> H2O + dUTP + trdox  (cytosol)
   Genes: cace:CACET_c36640

39. 2'-Deoxyuridine 5'-Triphosphate:Oxydized-Thioredoxin 2'-Oxidoreductase, EC 1.17.4.2
   CTP + trdrd <=> H2O + dCTP + trdox  (cytosol)
   Genes: cace:CACET_c36640

40. dGTP:cytidine 5'-phosphotransferase, EC 2.7.1.48
   dGTP + Cytidine <=> CMP + H+ + dGDP  (cytosol)
   Genes: spy:SPy_1368 or sds:SDEG_1288

41. Cytidine Deaminase, EC 3.5.4.5
   H2O + H+ + Cytidine <=> NH3 + Uridine  (cytosol)
   Genes: sagp:V193_04415 or spm:spyM18_1181

42. ATP:UDP phosphotransferase, EC 2.7.4.6
   ATP + UDP <=> UTP + ADP  (cytosol)
   Genes: spj:MGAS2096_Spy0848 or spm:spyM18_0924 or spg:SpyM3_0584

43. UTP:cytidine 5'-phosphotransferase, EC 2.7.1.48
   UTP + Cytidine <=> UDP + CMP + H+  (cytosol)
   Genes: spy:SPy_1368 or sds:SDEG_1288

44. CTP synthase, EC 6.3.4.2
   H2O + ATP + L-Glutamine + UTP => ADP + Phosphate + L-Glutamate + CTP + 2 H+  (cytosol)
   Genes: spy:SPy_1894

45. ATP:CDP phosphotransferase, EC 2.7.4.6
   CDP + ATP <=> ADP + CTP  (cytosol)
   Genes: spj:MGAS2096_Spy0848 or spm:spyM18_0924 or spg:SpyM3_0584

46. Utp:Ammonia Ligase (Adp-Forming), EC 6.3.4.2
   ATP + NH3 + UTP => ADP + Phosphate + CTP + 2 H+  (cytosol)
   Genes: spy:SPy_1894

47. Atp:2'-Deoxy-5-Hydroxymethylcytidine-5'-Diphosphate Phosphotransferase, EC 2.7.4.6
   2'-Deoxy-5-hydroxymethylcytidine-5'-diphosphate + ATP <=> 2'-Deoxy-5-hydroxymethylcytidine-5'-triphosphate + ADP  (cytosol)
   Genes: spj:MGAS2096_Spy0848 or spm:spyM18_0924 or spg:SpyM3_0584

48. CARBPSYN-RXN, EC 6.3.5.5
   H2CO3 + H2O + 2 ATP + L-Glutamine => 2 ADP + Phosphate + L-Glutamate + 2 H+ + Carbamoylphosphate  (cytosol)
   Genes: spa:M6_Spy0662 or haxi:HAALTHF_04080n or spy:SPy_0833

49. ASPCARBTRANS-RXN, EC 2.1.3.2
   L-Aspartate + Carbamoylphosphate => N-Carbamoyl-L-aspartate + Phosphate + H+  (cytosol)
   Genes: spy:SPy_0832

50. Dihydroorotase, EC 3.5.2.3
   H+ + N-Carbamoyl-L-aspartate <=> H2O + S-Dihydroorotate  (cytosol)
   Genes: spm:spyM18_0965

51. Dihydroorotate Dehydrogenase (Ambiguous), EC 1.3.3.1, 1.3.98.1
   O2 + S-Dihydroorotate => H2O2 + Orotate  (cytosol)
   Genes: spy:SPy_1432

52. OPRT, EC 2.4.2.10
   PPi + H+ + Orotidylic acid <=> PRPP + Orotate  (cytosol)
   Genes: spm:spyM18_0960

53. (S)-Dihydroorotate:Nad+ Oxidoreductase, EC 1.3.1.14, 1.3.3.2
   NAD + S-Dihydroorotate <=> NADH + H+ + Orotate  (cytosol)
   Genes: cki:Calkr_1374

54. 5'-Nucleotidase (Dcmp), EC 3.1.3.-, 3.1.3.5
   dCMP + H2O => Deoxycytidine + Phosphate  (cytosol)
   Genes: bcir:C2I06_22655 or paee:R70331_06225 or spa:M6_Spy0695 or bih:BIP78_1623

55. 2',3'-Cyclic UMP 3'-nucleotidohydrolase, EC 3.1.4.16
   2',3'-Cyclic UMP + H2O <=> 3'-UMP + H+  (cytosol)
   Genes: bcir:C2I06_22655

56. 3'-nucleotidase (3'-UMP), EC 3.1.3.6
   H2O + 3'-UMP => Phosphate + Uridine  (cytosol)
   Genes: bcir:C2I06_22655

57. Cytidine-5'-Monophosphate Phosphohydrolase, EC 3.1.3.5, 3.1.3.91
   CMP + H2O => Cytidine + Phosphate  (cytosol)
   Genes: bcir:C2I06_22655 or paee:R70331_06225 or spa:M6_Spy0695 or bih:BIP78_1623

58. ATP:cytidine 5'-phosphotransferase, EC 2.7.1.-, 2.7.1.213, 2.7.1.48
   ATP + Cytidine <=> ADP + CMP + H+  (cytosol)
   Genes: spy:SPy_1368 or sds:SDEG_1288

59. GTP:cytidine 5'-phosphotransferase, EC 2.7.1.-, 2.7.1.48
   GTP + Cytidine <=> GDP + CMP + H+  (cytosol)
   Genes: spy:SPy_1368 or sds:SDEG_1288

60. 2',3'-Cyclic CMP 3'-nucleotidohydrolase, EC 3.1.4.16
   2',3'-Cyclic CMP + H2O <=> 3'-CMP + H+  (cytosol)
   Genes: bcir:C2I06_22655

61. 3'-nucleotidase (3'-cMP), EC 3.1.3.6
   H2O + 3'-CMP => Phosphate + Cytidine  (cytosol)
   Genes: bcir:C2I06_22655

62. Cytidylate Kinase, EC 2.7.4.14, 2.7.4.25
   ATP + CMP + H+ <=> ADP + CDP  (cytosol)
   Genes: spa:M6_Spy0635

63. 3-Hydroxypropionate:Nadp+ Oxidoreductase, EC 1.1.1.-, 1.1.1.298
   Hydracrylic acid + NADP <=> 3-Oxopropanoate + NADPH + H+  (cytosol)
   Genes: spa:M6_Spy0849

Subsystem: Pyrimidine metabolism